One subsystem of Bacteroides (TobyL98/RP2_gutFBA), a genome-scale metabolic model of Phocaeicola vulgatus ATCC 8482: 13 reactions and 16 genes.

1. D-Fructose 1-phosphate D-glyceraldehyde-3-phosphate-lyase, EC 4.1.2.13
   D-Fructose 1-phosphate <=> D-Glyceraldehyde + Dihydroxyacetone phosphate  (cytosol)
   Genes: 435590.12.peg.1793

2. Rhamnulose-1-phosphate aldolase, EC 4.1.2.19
   L-Rhamnulose 1-phosphate <=> Dihydroxyacetone phosphate + (S)-lactaldehyde  (cytosol)
   Genes: 435590.12.peg.636

3. L-fucose isomerase, EC 5.3.1.3
   L-fucose <=> L-fuculose  (cytosol)
   Genes: 435590.12.peg.1470

4. GDP-L-fucose synthase, EC 1.1.1.271
   proton + Nicotinamide adenine dinucleotide phosphate - reduced + GDP-4-dehydro-6-deoxy-alpha-D-mannose(2-) => Nicotinamide adenine dinucleotide phosphate + GDP-L-fucose(2-)  (cytosol)
   Genes: 435590.12.peg.4210 or 435590.12.peg.2821

5. hexokinase (D-mannose:ATP), EC 2.7.1.1, 2.7.1.7
   ATP + D-Mannose => proton + ADP + D-Mannose 6-phosphate  (cytosol)

6. mannose-6-phosphate isomerase, EC 5.3.1.8
   D-Mannose 6-phosphate <=> D-Fructose 6-phosphate  (cytosol)
   Genes: 435590.12.peg.1822

7. phosphomannomutase, EC 5.4.2.8
   D-Mannose 1-phosphate <=> D-Mannose 6-phosphate  (cytosol)
   Genes: 435590.12.peg.49

8. mannose-1-phosphate guanylyltransferase (GDP), EC 2.7.7.22
   proton + GDP + D-Mannose 1-phosphate => hydrogenphosphate + GDP-alpha-D-mannose(2-)  (cytosol)
   Genes: 435590.12.peg.1541 or 435590.12.peg.4212 or 435590.12.peg.2820

9. L-rhamnose isomerase, EC 5.3.1.14
   L-Rhamnose <=> L-Rhamnulose  (cytosol)
   Genes: 435590.12.peg.634

10. rhamnulokinase, EC 2.7.1.5
   ATP + L-Rhamnulose => proton + ADP + L-Rhamnulose 1-phosphate  (cytosol)
   Genes: 435590.12.peg.633

11. D-sorbitol dehydrogenase (D-fructose producing), EC 1.1.1.14, 1.1.1.15
   Nicotinamide adenine dinucleotide + D-glucitol => proton + Nicotinamide adenine dinucleotide - reduced + D-Fructose  (cytosol)
   Genes: 435590.12.peg.231

12. hexokinase (D-fructose:ATP), EC 2.7.1.1, 2.7.1.4
   ATP + D-Fructose => proton + ADP + D-Fructose 6-phosphate  (cytosol)
   Genes: 435590.12.peg.1360 or 435590.12.peg.1787

13. xylose isomerase, EC 5.3.1.5
   D-glucose <=> D-Fructose  (cytosol)
   Genes: 435590.12.peg.4218

Subsystem: Fructose and mannose metabolism